output_pathwaytools_sf301 (PaulineGHG/aucomana): pyrimidine deoxyribonucleotides de novo biosynthesis I
Organism: an organism or community that the file does not name
8 reactions and 8 genes.

- CDP + a reduced thioredoxin => dCDP + an oxidized thioredoxin + H2O in the cytosol. ribonucleoside-diphosphate reductase 1, beta subunit, B2, encoded by (SF2317) or (SF2703) or (SF2704).
- dCDP + ATP => dCTP + ADP in the cytosol. nucleoside diphosphate kinase, encoded by SF2564.
- UDP + a reduced thioredoxin => dUDP + an oxidized thioredoxin + H2O in the cytosol. ribonucleoside-diphosphate reductase 1, beta subunit, B2, encoded by (SF2317) or (SF2703) or (SF2704).
- dUDP + ATP => dUTP + ADP in the cytosol. nucleoside diphosphate kinase, encoded by SF2564.
- dUTP + H2O => H+ + dUMP + diphosphate in the cytosol. deoxyuridinetriphosphatase, encoded by SF3679.
- a 5,10-methylenetetrahydrofolate + dUMP => dTMP + a 7,8-dihydrofolate in the cytosol. thymidylate synthetase, encoded by SF2837.
- ATP + dTMP => ADP + dTDP in the cytosol. putative thymidylate kinase, encoded by (SF1101) or (SF1102).
- dTDP + ATP => dTTP + ADP in the cytosol. nucleoside diphosphate kinase, encoded by SF2564.